One subsystem of The Consensus Genome-Scale Metabolic Model of Yeast (hongzhonglu/digital_cell_course), a genome-scale metabolic model of Saccharomyces cerevisiae S288C: 8 reactions and 7 genes.

reaction | equation | compartment | EC | gene rule | PMID
acetylglutamate kinase | ATP + N-acetyl-L-glutamate → ADP + N-acetyl-L-gamma-glutamyl phosphate | mitochondrion | 1.2.1.38, 2.7.2.8 | ARG56 | -
N-acetyl-g-glutamyl-phosphate reductase | H+ + N-acetyl-L-gamma-glutamyl phosphate + NADPH → 2-acetamido-5-oxopentanoate + NADP(+) + phosphate | mitochondrion | 1.2.1.38, 2.7.2.8 | ARG56 | -
acteylornithine transaminase | 2-acetamido-5-oxopentanoate + L-glutamate → 2-oxoglutarate + N(2)-acetyl-L-ornithine | mitochondrion | 2.6.1.11 | ARG8 | -
ornithine transacetylase | L-glutamate + N(2)-acetyl-L-ornithine → N-acetyl-L-glutamate + ornithine | mitochondrion | 2.3.1.1, 2.3.1.35 | ARG7 | -
arginase | H2O + L-arginine → ornithine + urea | cytoplasm | 3.5.3.1 | CAR1 | -
ornithine carbamoyltransferase | carbamoyl phosphate + ornithine → H+ + L-citrulline + phosphate | cytoplasm | 2.1.3.3 | ARG3 | -
argininosuccinate synthase | ATP + L-aspartate + L-citrulline ⇌ (N(omega)-L-arginino)succinic acid + AMP + diphosphate + H+ | cytoplasm | 6.3.4.5 | ARG1 | 35347
argininosuccinate lyase | (N(omega)-L-arginino)succinic acid ⇌ fumarate + L-arginine | cytoplasm | 4.3.2.1 | ARG4 | -

Subsystem: Arginine biosynthesis